A KEGG organism pathway
Organism: Cotesia typhae (Eukaryotes > Animals > Insects > Hymenoptera)
Derived from the reference map by orthology, which does not show that the pathway is active here.
Only part of this genome's gene assignments is listed here.

Reaction sequence 1:
1. Oxaloacetate + Acetyl-CoA => Citrate. Citrate + CoA <=> Acetyl-CoA + H2O + Oxaloacetate (R00351, EC 2.3.3.1). Catalysed by citrate synthase: Kdn (141534335).
2. Citrate => Isocitrate. Citrate <=> cis-Aconitate + H2O (R01325, EC 4.2.1.3). Catalysed by aconitate hydratase: 141526921, 141533209. Then: Isocitrate <=> cis-Aconitate + H2O (R01900, EC 4.2.1.3). Catalysed by aconitate hydratase: 141526921, 141533209. Alternatively: Citrate <=> Isocitrate (R01324, EC 4.2.1.3). Catalysed by aconitate hydratase: 141526921, 141533209.
3. Isocitrate => 2-Oxoglutarate. Isocitrate + NADP+ <=> Oxalosuccinate + NADPH + H+ (R01899, EC 1.1.1.42). Catalysed by isocitrate dehydrogenase: Idh (141531280). Then: Oxalosuccinate <=> 2-Oxoglutarate + CO2 (R00268, EC 1.1.1.42). Catalysed by isocitrate dehydrogenase: Idh. Alternatively: Isocitrate + NADP+ <=> 2-Oxoglutarate + CO2 + NADPH + H+ (R00267, EC 1.1.1.42). Catalysed by isocitrate dehydrogenase: Idh. Alternatively: Isocitrate + NAD+ <=> 2-Oxoglutarate + CO2 + NADH + H+ (R00709, EC 1.1.1.41). Catalysed by isocitrate dehydrogenase (NAD+): Idh3a (141527836), Idh3b (141533119), Idh3g (141535502).

Further reactions:
- 3-Methyl-2-oxobutanoic acid <=> L-Valine. L-Valine + 2-Oxoglutarate <=> 3-Methyl-2-oxobutanoic acid + L-Glutamate (R01214, EC 2.6.1.42). Catalysed by branched-chain amino acid aminotransferase: Bcat (141532242).
- (S)-3-Methyl-2-oxopentanoic acid <=> L-Isoleucine. L-Isoleucine + 2-Oxoglutarate <=> (S)-3-Methyl-2-oxopentanoic acid + L-Glutamate (R02199, EC 2.6.1.42). Catalysed by branched-chain amino acid aminotransferase: Bcat.
- N-Acetylornithine => L-Ornithine. N-Acetylornithine + H2O <=> Acetate + L-Ornithine (R00669, EC 3.5.1.14). Catalysed by aminoacylase: 141534340.
- 2-Oxoglutarate <=> L-Glutamate. L-Alanine + 2-Oxoglutarate <=> Pyruvate + L-Glutamate (R00258, EC 2.6.1.2). Catalysed by alanine transaminase: 141524731.
- Links 2-Oxoglutarate + L-Phenylalanine and L-Glutamate + Phenylpyruvate. L-Phenylalanine + 2-Oxoglutarate <=> Phenylpyruvate + L-Glutamate (R00694, EC 2.6.1.1). Catalysed by aspartate aminotransferase, cytoplasmic: Got1 (141524297); aspartate aminotransferase, mitochondrial: Got2 (141536639).
- Links 2-Oxoglutarate + L-Tyrosine and L-Glutamate + 3-(4-Hydroxyphenyl)pyruvate. L-Tyrosine + 2-Oxoglutarate <=> 3-(4-Hydroxyphenyl)pyruvate + L-Glutamate (R00734, EC 2.6.1.1). Catalysed by aspartate aminotransferase, cytoplasmic: Got1; aspartate aminotransferase, mitochondrial: Got2.
- 2-Oxoglutarate => Succinyl-CoA. 2-Oxoglutarate + CoA + NAD+ <=> Succinyl-CoA + CO2 + NADH + H+ (R08549, EC 1.2.1.105). Catalysed by 2-oxoglutarate dehydrogenase E1 component: Nc73ef (141529687); dihydrolipoyl dehydrogenase: 141534244; 2-oxoglutarate dehydrogenase E2 component (dihydrolipoamide succinyltransferase): 141530692.
- 2-Oxoadipate => Glutaryl-CoA. 2-Oxoadipate + CoA + NAD+ <=> Glutaryl-CoA + CO2 + NADH + H+ (R01933, EC 1.2.1.-). Catalysed by dihydrolipoyl dehydrogenase: 141534244; 2-oxoglutarate dehydrogenase E2 component (dihydrolipoamide succinyltransferase): 141530692; 2-oxoadipate dehydrogenase E1 component: 141537438.
- Pyruvate => Acetyl-CoA. Pyruvate + CoA + NAD+ <=> Acetyl-CoA + CO2 + NADH + H+ (R00209, EC 1.2.1.104). Catalysed by pyruvate dehydrogenase E1 component subunit alpha: 141531385; pyruvate dehydrogenase E1 component subunit beta: Pdhb (141530066); dihydrolipoyl dehydrogenase: 141534244; pyruvate dehydrogenase E2 component (dihydrolipoyllysine-residue acetyltransferase): Muc (141529450), 141532309.
- 3-Methyl-2-oxobutanoic acid => 2-Methylpropanoyl-CoA. 3-Methyl-2-oxobutanoic acid + CoA + NAD+ <=> 2-Methylpropanoyl-CoA + CO2 + NADH + H+ (R01210, EC 1.2.1.25). Catalysed by 2-oxoisovalerate dehydrogenase E1 component subunit alpha: Bckdha (141535232); 2-oxoisovalerate dehydrogenase E1 component subunit beta: Bckdhb (141533661); dihydrolipoyl dehydrogenase: 141534244; 2-oxoisovalerate dehydrogenase E2 component (dihydrolipoyl transacylase): Dbct (141534127).
- 2-Oxobutanoate <=> (S)-2-Aminobutanoate. (S)-2-Aminobutanoate + 2-Oxoglutarate <=> 2-Oxobutanoate + L-Glutamate (R10991, EC 2.6.1.42). Catalysed by branched-chain amino acid aminotransferase: Bcat.
- 2-Oxobutanoate <=> (S)-2-Aminobutanoate. L-Alanine + 2-Oxobutanoate <=> Pyruvate + (S)-2-Aminobutanoate (R10992, EC 2.6.1.44). Catalysed by alanine-glyoxylate transaminase / (R)-3-amino-2-methylpropionate-pyruvate transaminase: 141524682.
- (S)-3-Methyl-2-oxopentanoic acid => (S)-2-Methylbutanoyl-CoA. (S)-3-Methyl-2-oxopentanoic acid + CoA + NAD+ <=> (S)-2-Methylbutanoyl-CoA + CO2 + NADH + H+ (R03171, EC 1.2.1.25). Catalysed by 2-oxoisovalerate dehydrogenase E1 component subunit alpha: Bckdha; 2-oxoisovalerate dehydrogenase E1 component subunit beta: Bckdhb; dihydrolipoyl dehydrogenase: 141534244; 2-oxoisovalerate dehydrogenase E2 component (dihydrolipoyl transacylase): Dbct.
- Oxaloacetate <=> L-Aspartate. L-Aspartate + 2-Oxoglutarate <=> Oxaloacetate + L-Glutamate (R00355, EC 2.6.1.1). Catalysed by aspartate aminotransferase, cytoplasmic: Got1; aspartate aminotransferase, mitochondrial: Got2.
- 4-Methyl-2-oxopentanoate <=> L-Leucine. L-Leucine + 2-Oxoglutarate <=> 4-Methyl-2-oxopentanoate + L-Glutamate (R01090, EC 2.6.1.42). Catalysed by branched-chain amino acid aminotransferase: Bcat.
- 4-Methyl-2-oxopentanoate => 3-Methylbutanoyl-CoA. 4-Methyl-2-oxopentanoate + CoA + NAD+ <=> 3-Methylbutanoyl-CoA + CO2 + NADH + H+ (R01651, EC 1.2.1.25). Catalysed by 2-oxoisovalerate dehydrogenase E1 component subunit alpha: Bckdha; 2-oxoisovalerate dehydrogenase E1 component subunit beta: Bckdhb; dihydrolipoyl dehydrogenase: 141534244; 2-oxoisovalerate dehydrogenase E2 component (dihydrolipoyl transacylase): Dbct.
- L-Alanine <=> Pyruvate. L-Alanine + Glyoxylate <=> Pyruvate + Glycine (R00369, EC 2.6.1.44). Catalysed by alanine-glyoxylate transaminase / (R)-3-amino-2-methylpropionate-pyruvate transaminase: 141524682; alanine-glyoxylate transaminase / serine-glyoxylate transaminase / serine-pyruvate transaminase: Agxt (141532371).
- Links 2-Oxo-5-methylthiopentanoic acid and Homomethionine. 2-Oxo-5-methylthiopentanoic acid + L-Amino acid <=> Homomethionine + 2-Oxo acid (R08622, EC 2.6.1.-). Catalysed by branched-chain amino acid aminotransferase: Bcat.
- Links 2-Oxo-6-methylthiohexanoic acid and Dihomomethionine. 2-Oxo-6-methylthiohexanoic acid + L-Amino acid <=> Dihomomethionine + 2-Oxo acid (R08626, EC 2.6.1.-). Catalysed by branched-chain amino acid aminotransferase: Bcat.

The pathway described above: 2-Oxocarboxylic acid metabolism - Cotesia typhae
KEGG pathway ctyp01210
Class: Pathway map

Modules complete in this genome:
- Citrate cycle, first carbon oxidation, oxaloacetate => 2-oxoglutarate (M00010)
- Citrate cycle, second carbon oxidation, 2-oxoglutarate => oxaloacetate (M00011)
- Pyruvate oxidation, pyruvate => acetyl-CoA (M00307)
